Lactobacillus murinus DSM 20452 = NBRC 14221 (Tjmoutinho/Lactobacillus): Nicotinate and nicotinamide metabolism
Organism: Ligilactobacillus murinus DSM 20452 = NBRC 14221
10 reactions and 8 genes.
The model file names no subsystems; reactions are grouped by the subsystem or pathway that their identifiers have in BiGG, VMH, KEGG or MetaCyc, so a group may be only a fragment of its pathway.

1. N-Ribosylnicotinamide:orthophosphate ribosyltransferase (rxn01646_c), EC 2.4.2.1
   Phosphate + N-Ribosylnicotinamide <=> H+ + Nicotinamide + Ribose 1-phosphate  (cytosol)
   Genes: 1423772_._4_._peg_._925

2. Nicotinamide amidohydrolase (rxn00938_c), EC 3.5.1.19, 3.5.1.4
   H2O + Nicotinamide => NH3 + Niacin  (cytosol)
   Genes: 1423772_._4_._peg_._529

3. Nicotinate D-ribonucleoside:orthophosphate ribosyltransferase (rxn01647_c), EC 2.4.2.1
   Phosphate + Nicotinate D-ribonucleoside <=> H+ + Niacin + Ribose 1-phosphate  (cytosol)
   Genes: 1423772_._4_._peg_._925

4. Nicotinate D-ribonucleotide:diphosphate phosphoribosyltransferase (rxn01265_c), EC 2.4.2.11
   PPi + Nicotinate ribonucleotide <=> PRPP + Niacin  (cytosol)
   Genes: 1423772_._4_._peg_._1549

5. Nicotinate-nucleotide:pyrophosphate phosphoribosyltransferase (carboxylating) (rxn02402_c), EC 2.4.2.19
   H+ + PRPP + Quinolinate => CO2 + PPi + Nicotinate ribonucleotide  (cytosol)
   Genes: 1423772_._4_._peg_._1283

6. ATP:nicotinamide-nucleotide adenylyltransferase (rxn02155_c), EC 2.7.7.1, 2.7.7.18
   ATP + Nicotinate ribonucleotide <=> PPi + Deamido-NAD  (cytosol)
   Genes: 1423772_._4_._peg_._71 or 1423772_._4_._peg_._71

7. deamido-NAD+:ammonia ligase (AMP-forming) (rxn00138_c), EC 6.3.1.5, 6.3.5.1
   ATP + NH3 + Deamido-NAD => NAD + PPi + AMP + 2 H+  (cytosol)
   Genes: 1423772_._4_._peg_._1548

8. ATP:N-ribosylnicotinamide 5'-phosphotransferase (rxn01671_c), EC 2.7.1.22
   ATP + N-Ribosylnicotinamide <=> ADP + H+ + Nicotinamide ribonucleotide  (cytosol)
   Genes: 1423772_._4_._peg_._932

9. ATP:nicotinamide-nucleotide adenylyltransferase (rxn00105_c), EC 2.7.7.1, 2.7.7.18
   ATP + Nicotinamide ribonucleotide <=> NAD + PPi  (cytosol)
   Genes: 1423772_._4_._peg_._71

10. ATP:NAD+ 2'-phosphotransferase (rxn00077_c), EC 2.7.1.23
   ATP + NAD <=> NADP + ADP + H+  (cytosol)
   Genes: 1423772_._4_._peg_._1750

Genes: 1423772_._4_._peg_._1283, 1423772_._4_._peg_._529, 1423772_._4_._peg_._71, 1423772_._4_._peg_._925, 1423772_._4_._peg_._1549, 1423772_._4_._peg_._932, 1423772_._4_._peg_._1750, 1423772_._4_._peg_._1548